SRR9206504.asm1 (Gibbons-Lab/2021_microbiome_course_data): Sulfur metabolism
Organism: an organism or community that the file does not name
4 reactions and 3 genes.
The model file names no subsystems; reactions are grouped by the subsystem or pathway that their identifiers have in BiGG, VMH, KEGG or MetaCyc, so a group may be only a fragment of its pathway.

reaction | equation | compartment | EC | gene rule | PMID
APSR: Adenosine 5'-phosphosulfate reductase; | Adenosine 5'-phosphosulfate + Reduced thioredoxin → AMP + 2 H+ + Sulfite + Oxidized thioredoxin | cytosol | 1.8.4.10 | k141_10_19 or k141_61_120 | -
FDMOtau: FMNH2 dependent monooxygenase | Reduced FMN + O2 + Taurine → Aminoacetaldehyde + FMN C17H19N4O9P + H2O + H+ + Sulfite | cytosol | - | - | -
MSULR: Metanesulfonate reductase  NADPH2 | Methanethiol + 3 H2O + 3 Nicotinamide adenine dinucleotide phosphate ⇌ 4 H+ + Methanesulfonate + 3 Nicotinamide adenine dinucleotide phosphate - reduced | cytosol | 1.8.2.2 | - | -
SULR2pp: Sulfite reductase (menaquinol) periplasmic | 2 H+ [periplasm] + 3 Menaquinol 8 [cytosol] + Sulfite [periplasm] → 3 H2O [periplasm] + Hydrogen sulfide [periplasm] + 3 Menaquinone 8 [cytosol] | several | - | k141_34_65 | -